554.0 (lanl/friendlyNets): Folate biosynthesis
Organism: Pectobacterium carotovorum
15 reactions and 12 genes.
The model file names no subsystems; reactions are grouped by the subsystem or pathway that their identifiers have in BiGG, VMH, KEGG or MetaCyc, so a group may be only a fragment of its pathway.

1. chorismate:L-glutamine aminotransferase, EC 2.6.1.85
   L-Glutamine + Chorismate <=> L-Glutamate + ADC  (cytosol)
   Genes: WP_205948062.1 or WP_015841954.1

2. 7,8-dihydropteroate:L-glutamate ligase (ADP-forming), EC 6.3.2.12, 6.3.2.17
   ATP + L-Glutamate + Dihydropteroate => ADP + Phosphate + H+ + Dihydrofolate  (cytosol)
   Genes: WP_205947807.1 and WP_205947807.1

3. Tetrahydrofolate:L-glutamate gamma-ligase (ADP-forming), EC 6.3.2.17
   ATP + L-Glutamate + Tetrahydrofolate => THF-L-glutamate + ADP + Phosphate + H+  (cytosol)
   Genes: WP_205947807.1

4. 4-amino-4-deoxychorismate pyruvate-lyase, EC 4.1.3.38
   ADC => Pyruvate + H+ + ABEE  (cytosol)
   Genes: WP_205946689.1

5. 2-amino-4-hydroxy-6-hydroxymethyl-7,8-dihydropteridine-diphosphate:4-aminobenzoate 2-amino-4-hydroxydihydropteridine-6-methenyltransferase, EC 2.5.1.15
   ABEE + 2-Amino-4-hydroxy-6-hydroxymethyl-7-8-dihydropteridinediphosphate => PPi + H+ + Dihydropteroate  (cytosol)
   Genes: WP_012773270.1 or WP_015841285.1

6. 2-amino-4-hydroxy-6-hydroxymethyl-7,8-dihydropteridine:4-aminobenzoate 2-amino-4-hydroxydihydropteridine-6-methenyltransferase, EC 2.5.1.15
   ABEE + 6-hydroxymethyl dihydropterin <=> H2O + Dihydropteroate  (cytosol)
   Genes: WP_012773270.1 or WP_015841285.1

7. GTP 8,9-hydrolase, EC 3.5.4.16
   H2O + GTP => Formamidopyrimidine nucleoside triphosphate  (cytosol)
   Genes: WP_005967317.1

8. formamidopyrimidine nucleoside triphosphate amidohydrolase, EC 3.5.4.16
   Formamidopyrimidine nucleoside triphosphate + H2O <=> 2,5-Diaminopyrimidine nucleoside triphosphate + Formate + H+  (cytosol)
   Genes: WP_005967317.1

9. 2,5-Diaminopyrimidine nucleoside triphosphate mutase, EC 3.5.4.16
   2,5-Diaminopyrimidine nucleoside triphosphate <=> 2,5-Diamino-6-(5'-triphosphoryl-3',4'-trihydroxy-2'-oxopentyl)- amino-4-oxopyrimidine  (cytosol)
   Genes: WP_005967317.1

10. 2-Amino-4-hydroxy-6-(erythro-1,2,3-trihydroxypropyl) dihydropteridine triphosphate hydrolase, EC 3.5.4.16
   2,5-Diamino-6-(5'-triphosphoryl-3',4'-trihydroxy-2'-oxopentyl)- amino-4-oxopyrimidine => H2O + 7,8-Dihydroneopterin 3'-triphosphate  (cytosol)
   Genes: WP_015839505.1 or WP_005967317.1

11. Dihydroneopterin triphosphate pyrophosphatase, EC 3.6.1.-, 3.6.1.67
   7,8-Dihydroneopterin 3'-triphosphate + H2O => Dihydroneopterin phosphate + PPi + 2 H+  (cytosol)
   Genes: nudB

12. 2-Amino-4-hydroxy-6-(erythro-1,2,3-trihydroxypropyl) dihydropteridine triphosphate phosphohydrolase (alkaline optimum), EC 3.1.3.1
   3 H2O + 7,8-Dihydroneopterin 3'-triphosphate => 3 Phosphate + 3 H+ + Dihydroneopterin  (cytosol)
   Genes: WP_181845260.1

13. 2-amino-4-hydroxy-6-(D-erythro-1,2,3-trihydroxypropyl)-7,8-dihydropteridine glycolaldehyde-lyase, EC 4.1.2.25
   Dihydroneopterin <=> Glycolaldehyde + 6-hydroxymethyl dihydropterin  (cytosol)
   Genes: WP_015841556.1

14. ATP:2-amino-4-hydroxy-6-hydroxymethyl-7,8-dihydropteridine 6'-pyrophosphotransferase, EC 2.7.6.3
   ATP + 6-hydroxymethyl dihydropterin => AMP + H+ + 2-Amino-4-hydroxy-6-hydroxymethyl-7-8-dihydropteridinediphosphate  (cytosol)
   Genes: WP_015841285.1

15. 7-aminomethyl-7-carbaguanine:NADP+ oxidoreductase, EC 1.7.1.13
   Base Q + 2 NADP <=> 7-Cyano-7-deazaguanine + 2 NADPH + 3 H+  (cytosol)
   Genes: WP_182099272.1

Genes: WP_012773270.1, WP_015841285.1, WP_015841556.1, nudB, WP_015839505.1, WP_005967317.1, WP_181845260.1, WP_205946689.1, WP_205948062.1, WP_015841954.1, WP_205947807.1, WP_182099272.1